Path2Models BMID000000140274: Butirosin and neomycin biosynthesis
Organism: Dehalococcoides sp. (strain VS)
2 reactions and 3 genes.
The model assigns no subsystems; reactions are grouped by the KEGG pathway of their KEGG reaction, so a group may be only a fragment of its pathway. Arrows are two-way because the pipeline did not curate directions.

reaction | equation | compartment | EC | gene rule | PMID
MNXR2720_i: ATP:D-glucose 6-phosphotransferase | H(+) + beta-D-glucose 6-phosphate(2-) + ADP <-> ATP + D-glucopyranose | intracellular | 2.7.1.1, 2.7.1.2 | DhcVS_49 | -
MNXR55424_i: FMNH2:NADP+ oxidoreductase | 2 H(+) + flavin mononucleotide + NADPH <-> FMNH2 + NADP(+) | intracellular | 1.5.1.-, 1.5.1.29, 1.5.1.38, 1.5.1.39 | MetaCyc_GJ8J_1008_MONOMER or MetaCyc_GJ8J_1123_MONOMER | -

Genes: DhcVS_49, MetaCyc_GJ8J_1008_MONOMER, MetaCyc_GJ8J_1123_MONOMER